Tryptophan metabolism in Butyricimonas sp Marseille P2440
Subsystem of AGORA2 Butyricimonas sp Marseille P2440, a genome-scale metabolic model of Butyricimonas sp Marseille P2440, version 2.01. It holds 5 reactions and 4 genes.

reaction | equation | compartment | EC | gene rule | PMID
ACACT1r: Acetyl Coenzyme A C-Acetyltransferase | 2 Acetyl-CoA <=> Acetoacetyl-CoA + CoA | cytosol | 2.3.1.9 | BN8899_RS11415 or BN8899_RS11415 | -
ANS: anthranilate synthase | chorismate + L-glutamine => anthranilate + L-glutamate + H+ + Pyruvate | cytosol | 4.1.3.27 | BN8899_RS18045 | -
TRPAS2: Tryptophanase (L-tryptophan) | H2O + L-tryptophan <=> Indole + Ammonium + Pyruvate | cytosol | 4.1.99.1 | - | -
ANS2: anthranilate synthase 2 | chorismate + Ammonium => anthranilate + H2O + H+ + Pyruvate | cytosol | 4.1.3.27 | BN8899_RS18045 | -
IOR: indolepyruvate ferredoxin oxidoreductase | CoA + Oxidized ferredoxin + H+ + Indolepyruvate <=> CO2 + Reduced ferredoxin + S-2-(indol-3-yl)acetyl-CoA | cytosol | - | BN8899_RS02385 or BN8899_RS02380 | -

Genes: BN8899_RS11415, BN8899_RS18045, BN8899_RS02385, BN8899_RS02380